One subsystem of P1_C6 (Mvgnu/glyclact), a genome-scale metabolic model of an organism or community that the file does not name: 4 reactions and 1 gene.
The model file names no subsystems; reactions are grouped by the subsystem or pathway that their identifiers have in BiGG, VMH, KEGG or MetaCyc, so a group may be only a fragment of its pathway.

reaction | equation | compartment | EC | gene rule | PMID
ORNR | Ornithine → D-Ornithine | cytosol | - | BHEGOBKO_05353 | -
O45AM | D-Ornithine → (2R,4S)-2,4-diaminopentanoate + H+ | cytosol | - | - | -
DOP1 | (2R,4S)-2,4-diaminopentanoate + H2O + NADP+ → 2-amino-4-oxopentanoate + NADPH + Ammonium | cytosol | - | - | -
A24T | 2-amino-4-oxopentanoate + CoA → Acetyl-CoA + D-Alanine | cytosol | - | - | -

Subsystem: D-Arginine and D-ornithine metabolism